# Cardiolipin Biosynthesis CL(13:0/15:0/i-19:0/a-21:0) (SMP0269334)

Organism: Mus musculus
Category: Metabolite Pathway / Metabolic

## Summary
Cardiolipin (CL) is an important component of the inner mitochondrial membrane where it constitutes about 20% of the total lipid composition. It is essential for the optimal function of numerous enzymes that are involved in mitochondrial energy metabolism (Wikipedia). Cardiolipin biosynthesis occurs mainly in the mitochondria, but there also exists an alternative synthesis route for CDP-diacylglycerol that takes place in the endoplasmic reticulum. This second route may supplement this pathway. All membrane-localized enzymes are coloured dark green in the image. First, dihydroxyacetone phosphate (or glycerone phosphate) from glycolysis is used by the cytosolic enzyme glycerol-3-phosphate dehydrogenase [NAD(+)] to synthesize sn-glycerol 3-phosphate. Second, the mitochondrial outer membrane enzyme glycerol-3-phosphate acyltransferase esterifies an acyl-group to the sn-1 position of sn-glycerol 3-phosphate to form 1-acyl-sn-glycerol 3-phosphate (lysophosphatidic acid or LPA). Third, the enzyme 1-acyl-sn-glycerol-3-phosphate acyltransferase converts LPA into phosphatidic acid (PA or 1,2-diacyl-sn-glycerol 3-phosphate) by esterifying an acyl-group to the sn-2 position of the glycerol backbone. PA is then transferred to the inner mitochondrial membrane to continue cardiolipin synthesis. Fourth, magnesium-dependent phosphatidate cytidylyltransferase catalyzes the conversion of PA into CDP-diacylglycerol. Fifth, CDP-diacylglycerol--glycerol-3-phosphate 3-phosphatidyltransferase synthesizes phosphatidylglycerophosphate (PGP). Sixth, phosphatidylglycerophosphatase and protein-tyrosine phosphatase dephosphorylates PGP to form phosphatidylglycerol (PG). Last, cardiolipin synthase catalyzes the synthesis of cardiolipin by transferring a phosphatidyl group from a second CDP-diacylglycerol to PG. It requires a divalent metal cation cofactor.

## References
PMID 3027100, PMID 3755721, PMID 3015943, PMID 1721057, PMID 16682971, PMID 16141072